One subsystem of AAA023J06Balanced (celawson87/reverseEcology), a genome-scale metabolic model of an organism or community that the file does not name: 3 reactions and 1 gene.

1. Deoxyribose transport via ABC system, EC 3.6.3.17
   H2O [cytoplasm] + ATP [cytoplasm] + Thyminose [extracellular] -> H+ [cytoplasm] + Phosphate [cytoplasm] + ADP [cytoplasm] + Thyminose [cytoplasm]
   Genes: unknown genes and kb|g.236154.CDS.105 and unknown gene

2. D-Ribose ABC transport, EC 3.6.3.17
   H2O [cytoplasm] + ATP [cytoplasm] + D-Ribose [extracellular] -> H+ [cytoplasm] + Phosphate [cytoplasm] + ADP [cytoplasm] + D-Ribose [cytoplasm]
   Genes: unknown genes and kb|g.236154.CDS.105 and unknown gene

3. D-ribose transport out via ABC system, EC 3.A.1.2.-
   H2O [cytoplasm] + ATP [cytoplasm] + D-Ribose [cytoplasm] -> H+ [cytoplasm] + Phosphate [cytoplasm] + ADP [cytoplasm] + D-Ribose [extracellular]
   Genes: unknown genes and kb|g.236154.CDS.105 and unknown gene

Subsystem: D-ribose utilization